One subsystem of 997 (emmaatlls/git_repository_emma), a genome-scale metabolic model of an organism or community that the file does not name: 13 reactions and 24 genes.
The model file names no subsystems; reactions are grouped by the subsystem or pathway that their identifiers have in BiGG, VMH, KEGG or MetaCyc, so a group may be only a fragment of its pathway.

- 4-Hydroxy-L-threonine ⇌ Glycolaldehyde + Glycine in the cytosol. 4-hydroxy-L-threonine aldolase, encoded by HOBPFJ_02422.
- L-Serine + 5,6,7,8-Tetrahydrofolate ⇌ Glycine + H2O + 5,10-Methylenetetrahydrofolate in the cytosol. Glycine hydroxymethyltransferase, reversible (EC 2.1.2.1), encoded by HOBPFJ_02976 or HOBPFJ_03326 or HOBPFJ_05024. Rhea 15481, 15482; KEGG R00945; MetaNetX MNXR100142.
- Acetyl-CoA + Glycine ⇌ L-2-Amino-3-oxobutanoate + CoA in the cytosol. Glycine C-acetyltransferase (EC 2.3.1.29, 2.3.1.37), encoded by HOBPFJ_05181. Rhea 20736, 20737; KEGG R00371; MetaNetX MNXR100313.
- (S)-2-Hydroxyglutarate + NAD+ ⇌ 2-Oxoglutarate + H+ + NADH in the cytosol. (S)-alpha-hydroxyglutarate dehydrogenase (EC 1.1.1.272, 1.1.1.399), no gene assigned. MetaNetX MNXR95630.
- NADP+ + D-Serine ⇌ 2-Aminomalonate semialdehyde + H+ + NADPH in the cytosol. D-serine dehydrogenase, no gene assigned. Rhea 30107, 30108; MetaNetX MNXR97797.
- NADP+ + L-Serine ⇌ 2-Aminomalonate semialdehyde + H+ + NADPH in the cytosol. L-serine dehydrogenase (EC 1.1.1.276), encoded by HOBPFJ_04360. Rhea 21596, 21597; KEGG R06126; MetaNetX MNXR101242.
- 3-Phospho-D-glycerate + NAD+ → 3-Phosphohydroxypyruvate + H+ + NADH in the cytosol. Phosphoglycerate dehydrogenase (EC 1.1.1.95), encoded by HOBPFJ_01219 or HOBPFJ_03506 or HOBPFJ_05280. Rhea 12641, 12642; KEGG R01513; MetaNetX MNXR102527.
- 3-Phosphohydroxypyruvate + L-Glutamate → 2-Oxoglutarate + O-Phospho-L-serine in the cytosol. Phosphoserine transaminase (EC 2.6.1.52), encoded by HOBPFJ_05384. Rhea 14329, 14330; KEGG R04173; MetaNetX MNXR103225.
- H2O + O-Phospho-L-serine → Phosphate + L-Serine in the cytosol. Phosphoserine phosphatase (L-serine) (EC 3.1.3.3), encoded by HOBPFJ_00229 or HOBPFJ_04060 or HOBPFJ_04308 or (HOBPFJ_00229 and HOBPFJ_03496 and HOBPFJ_03683). Rhea 21208, 21209; KEGG R00582; MetaNetX MNXR103260.
- L-Serine → Ammonium + Pyruvate in the cytosol. L-serine deaminase (EC 4.3.1.15, 4.3.1.17, 4.3.1.19), encoded by HOBPFJ_02541 or HOBPFJ_03350. Rhea 19169, 19170; KEGG R00220, R00223; MetaNetX MNXR104339.
- H2O + O2 + Sarcosine → Formaldehyde + Glycine + Hydrogen peroxide in the cytosol. Sarcosine oxidase (EC 1.5.3.1), encoded by HOBPFJ_00087 or (HOBPFJ_03322 and HOBPFJ_03323 and HOBPFJ_03324 and HOBPFJ_03325). Rhea 13313, 13314; KEGG R00610; MetaNetX MNXR104272.
- (S)-2-Hydroxyglutarate + O2 → 2-Oxoglutarate + Hydrogen peroxide in the cytosol. S-2-hydroxyglutarate oxidase, encoded by HOBPFJ_05413.
- NAD+ + L-Threonine → L-2-Amino-3-oxobutanoate + H+ + NADH in the cytosol. L-threonine dehydrogenase (EC 1.1.1.103), encoded by HOBPFJ_05179. Rhea 13161, 13162; KEGG R01465; MetaNetX MNXR103402.

Subsystem: Glycine and Serine Metabolism